One subsystem of CL_bin_20_pep (JianfengLiu1/Biohydrogen_GEMs_iMeta), a genome-scale metabolic model of an organism or community that the file does not name: 7 reactions and 1 gene.
The model file names no subsystems; reactions are grouped by the subsystem or pathway that their identifiers have in BiGG, VMH, KEGG or MetaCyc, so a group may be only a fragment of its pathway.

1. NADH hydratase
   H2O + Nicotinamide adenine dinucleotide - reduced → (R)-NADHX  (cytosol)
   Genes: none (spontaneous)

2. NADHX epimerase
   Adenosine 5'-(3-{5-[(2S)-5-carbamoyl-2-hydroxy-3,4-dihydropyridin-1-yl]-5-deoxy-?-D-ribofuranosyl} dihydrogen diphosphate) ⇌ (R)-NADHX  (cytosol)
   Genes: CL_bin_20_GM000423

3. NADH hydratase
   H2O + Nicotinamide adenine dinucleotide - reduced → Adenosine 5'-(3-{5-[(2S)-5-carbamoyl-2-hydroxy-3,4-dihydropyridin-1-yl]-5-deoxy-?-D-ribofuranosyl} dihydrogen diphosphate)  (cytosol)
   Genes: none (spontaneous)

4. NADHX dehydratase
   ADP + Adenosine 5'-(3-{5-[(2S)-5-carbamoyl-2-hydroxy-3,4-dihydropyridin-1-yl]-5-deoxy-?-D-ribofuranosyl} dihydrogen diphosphate) → AMP + H+ + Nicotinamide adenine dinucleotide - reduced + Phosphate  (cytosol)
   Genes: CL_bin_20_GM000423

5. NADPH hydratase
   H2O + Nicotinamide adenine dinucleotide phosphate - reduced → (R)-NADPHX  (cytosol)
   Genes: none (spontaneous)

6. NADPHX epimerase
   (R)-NADPHX ⇌ (S)-NADPHX  (cytosol)
   Genes: CL_bin_20_GM000423

7. NADPHX dehydratase
   ADP + (S)-NADPHX → AMP + H+ + Nicotinamide adenine dinucleotide phosphate - reduced + Phosphate  (cytosol)
   Genes: CL_bin_20_GM000423

Subsystem: Metabolite Repair